guanosine ribonucleotides de novo biosynthesis in an organism or community that the file does not name
Subsystem of C_acetobutylicum (DriesClose/Validation-PaRMMoSaHN), a genome-scale metabolic model of an organism or community that the file does not name. It holds 19 reactions and 4 genes.

- ATP + 2'-Deoxy-5-hydroxymethylcytidine-5'-diphosphate <=> ADP + 2'-Deoxy-5-hydroxymethylcytidine-5'-triphosphate in the cytosol. ATP:2'-deoxy-5-hydroxymethylcytidine-5'-diphosphate phosphotransferase (EC 2.7.4.6), encoded by BCPNCO_15880.
- ATP + UDP <=> ADP + UTP in the cytosol. ATP:UDP phosphotransferase (EC 2.7.4.6), encoded by BCPNCO_15880.
- ATP + GDP <=> ADP + GTP in the cytosol. ATP:GDP phosphotransferase (EC 2.7.4.6), encoded by BCPNCO_15880.
- ATP + NDP <=> ADP + NTP in the cytosol. ATP:nucleoside-diphosphate phosphotransferase (EC 2.7.4.6), encoded by BCPNCO_15880.
- ATP + CDP <=> ADP + CTP in the cytosol. ATP:CDP phosphotransferase (EC 2.7.4.6), encoded by BCPNCO_15880.
- ATP + IDP <=> ADP + ITP in the cytosol. ATP:IDP phosphotransferase (EC 2.7.4.6), encoded by BCPNCO_15880.
- H2O + NAD + IMP <=> H+ + NADH + XMP in the cytosol. IMP:NAD+ oxidoreductase (EC 1.1.1.205, 1.2.1.14), encoded by BCPNCO_13850.
- NH3 + ATP + XMP => PPi + 3 H+ + AMP + GMP in the cytosol. Xanthosine-5'-phosphate:ammonia ligase (AMP-forming) (EC 6.3.5.2, 6.3.4.1), encoded by BCPNCO_13845.
- H+ + ATP + GMP <=> ADP + GDP in the cytosol. ATP:GMP phosphotransferase (EC 2.7.4.8), encoded by BCPNCO_08870.
- H2O + ATP + L-Glutamine + XMP => PPi + 3 H+ + L-Glutamate + AMP + GMP in the cytosol. Xanthosine-5'-phosphate:L-glutamine amido-ligase (AMP-forming) (EC 6.3.5.2, 6.3.4.1), encoded by BCPNCO_13845.
- ATP + dADP <=> ADP + dATP in the cytosol. ATP:dADP phosphotransferase (EC 2.7.4.6), encoded by BCPNCO_15880.
- H+ + ATP + dGMP <=> ADP + dGDP in the cytosol. ATP:(d)GMP phosphotransferase (EC 2.7.4.8), encoded by BCPNCO_08870.
- ATP + dGDP <=> ADP + dGTP in the cytosol. ATP:dGDP phosphotransferase (EC 2.7.4.6), encoded by BCPNCO_15880.
- ATP + dTDP <=> ADP + TTP in the cytosol. ATP:dTDP phosphotransferase (EC 2.7.4.6), encoded by BCPNCO_15880.
- ATP + dCDP <=> ADP + dCTP in the cytosol. ATP:dCDP phosphotransferase (EC 2.7.4.6), encoded by BCPNCO_15880.
- ATP + dUDP <=> ADP + dUTP in the cytosol. ATP:dUDP phosphotransferase (EC 2.7.4.6), encoded by BCPNCO_15880.
- ATP + dIDP <=> ADP + dITP in the cytosol. ATP:dIDP phosphotransferase (EC 2.7.4.6), encoded by BCPNCO_15880.
- H2O + NAD + 6-Thioinosine 5'-monophosphate <=> H+ + NADH + 6-Thioxanthine 5'-monophosphate in the cytosol. 6-thioinosine 5'-monophosphate:NAD+ oxidoreductase (EC 1.1.1.205, 1.2.1.14), encoded by BCPNCO_13850.
- H2O + ATP + L-Glutamine + 6-Thioxanthine 5'-monophosphate => PPi + 3 H+ + L-Glutamate + AMP + 6-Thioguanosine monophosphate in the cytosol. 6-thioxanthine 5'-monophosphate:L-glutamine amido-ligase (AMP-forming) (EC 6.3.5.2, 6.3.4.1), encoded by BCPNCO_13845.